Lreu_from_iNF517_0531 (Lactobacillus_reuteri_MM41A_GEM): Purine and Pyrimidine Biosynthesis
Organism: GEM for L.reuteri by templateiNF517
19 reactions and 22 genes.
The model file names no subsystems; reactions are grouped by the subsystem or pathway that their identifiers have in BiGG, VMH, KEGG or MetaCyc, so a group may be only a fragment of its pathway.

1. Aspartate carbamoyltransferase (ASPCT), EC 2.1.3.2
   L-Aspartate + Carbamoyl phosphate => N-Carbamoyl-L-aspartate + H+ + Phosphate  (cytosol)
   Genes: MBLCLPDI_00129

2. Dihydroorotase (DHORTS), EC 3.5.2.3
   (S)-Dihydroorotate + H2O <=> N-Carbamoyl-L-aspartate + H+  (cytosol)
   Genes: MBLCLPDI_00130

3. CTP synthase (glutamine) (CTPS2), EC 6.3.4.2
   ATP + L-Glutamine + H2O + UTP => ADP + CTP + L-Glutamate + 2 H+ + Phosphate  (cytosol)
   Genes: MBLCLPDI_00248

4. Orotidine-5'-phosphate decarboxylase (OMPDC), EC 4.1.1.23
   H+ + Orotidine 5'-phosphate => CO2 + UMP  (cytosol)
   Genes: MBLCLPDI_00132

5. Orotate phosphoribosyltransferase (ORPT), EC 2.4.2.10
   Orotidine 5'-phosphate + Diphosphate <=> Orotate + 5-Phospho-alpha-D-ribose 1-diphosphate  (cytosol)
   Genes: MBLCLPDI_00133

6. Glutamine phosphoribosyldiphosphate amidotransferase (GLUPRT), EC 2.4.2.14
   L-Glutamine + H2O + 5-Phospho-alpha-D-ribose 1-diphosphate => L-Glutamate + Diphosphate + 5-Phospho-beta-D-ribosylamine  (cytosol)
   Genes: MBLCLPDI_00147

7. Phosphoribosylglycinamide synthase (PRAGSr), EC 6.3.4.13
   ATP + Glycine + 5-Phospho-beta-D-ribosylamine => ADP + N1-(5-Phospho-D-ribosyl)glycinamide + H+ + Phosphate  (cytosol)
   Genes: MBLCLPDI_00151

8. Phosphoribosylglycinamide formyltransferase (GARFT), EC 2.1.2.2
   10-Formyltetrahydrofolate + N1-(5-Phospho-D-ribosyl)glycinamide <=> N2-Formyl-N1-(5-phospho-D-ribosyl)glycinamide + H+ + 5,6,7,8-Tetrahydrofolate  (cytosol)
   Genes: MBLCLPDI_00149

9. Phosphoribosylaminoimidazolecarboxamide formyltransferase (AICART), EC 2.1.2.3
   10-Formyltetrahydrofolate + 5-Amino-1-(5-Phospho-D-ribosyl)imidazole-4-carboxamide <=> 5-Formamido-1-(5-phospho-D-ribosyl)imidazole-4-carboxamide + 5,6,7,8-Tetrahydrofolate  (cytosol)
   Genes: MBLCLPDI_00150

10. IMP cyclohydrolase (IMPC), EC 2.1.2.3, 3.5.4.10
   H2O + IMP <=> 5-Formamido-1-(5-phospho-D-ribosyl)imidazole-4-carboxamide  (cytosol)
   Genes: MBLCLPDI_00150

11. Phosphoribosylaminoimidazolesuccinocarboxamide synthase (PRASCSi), EC 6.3.2.6
   5-amino-1-(5-phospho-D-ribosyl)imidazole-4-carboxylate + L-Aspartate + ATP <=> (S)-2-[5-Amino-1-(5-phospho-D-ribosyl)imidazole-4-carboxamido]succinate + ADP + H+ + Phosphate  (cytosol)
   Genes: MBLCLPDI_00143

12. Adenylosuccinate lyase (ADSL2r), EC 4.3.2.2
   (S)-2-[5-Amino-1-(5-phospho-D-ribosyl)imidazole-4-carboxamido]succinate => 5-Amino-1-(5-Phospho-D-ribosyl)imidazole-4-carboxamide + Fumarate  (cytosol)
   Genes: MBLCLPDI_00142

13. YUMP synthetase (YUMPS)
   Alpha-D-Ribose 5-phosphate + Uracil => H2O + Pseudouridine 5 phosphate  (cytosol)
   Genes: MBLCLPDI_01604 or MBLCLPDI_00786 or MBLCLPDI_00650 or MBLCLPDI_01016 or MBLCLPDI_01985 or MBLCLPDI_00845

14. Adenylsuccinate lyase (ADSL1r), EC 4.3.2.2
   N6-(1,2-Dicarboxyethyl)-AMP => AMP + Fumarate  (cytosol)
   Genes: MBLCLPDI_00142

15. Adenylosuccinate synthase (ADSS), EC 6.3.4.4
   L-Aspartate + GTP + IMP => N6-(1,2-Dicarboxyethyl)-AMP + GDP + 2 H+ + Phosphate  (cytosol)
   Genes: MBLCLPDI_00074

16. Guanylate kinase  GMPdATP (GK2), EC 2.7.4.8
   DATP + GMP <=> DADP + GDP  (cytosol)
   Genes: MBLCLPDI_01308

17. GMP reductase (GMPR), EC 1.7.1.7
   GMP + 2 H+ + NADPH => IMP + NADP+ + Ammonium  (cytosol)
   Genes: MBLCLPDI_00073

18. IMP dehydrogenase (IMPD), EC 1.1.1.205
   H2O + IMP + NAD+ => H+ + NADH + Xanthosine 5'-phosphate  (cytosol)
   Genes: MBLCLPDI_00122

19. GMP synthase (GMPS2), EC 6.3.5.2
   ATP + L-Glutamine + H2O + Xanthosine 5'-phosphate => AMP + L-Glutamate + GMP + 2 H+ + Diphosphate  (cytosol)
   Genes: MBLCLPDI_01772